Pathway: Inositol phosphate metabolism - Escherichia coli W
KEGG pathway ell00562
Organism: Escherichia coli W (Prokaryotes > Bacteria > Enterobacteria > Escherichia)
Projected from a reference pathway through KEGG orthologs, so not all of it need apply to this organism.
Class: Metabolism > Carbohydrate metabolism

[Reactions]
1D-myo-Inositol 3-phosphate => myo-Inositol. 1D-myo-Inositol 3-phosphate + H2O <=> myo-Inositol + Orthophosphate (R01187, EC 3.1.3.25). Catalysed by myo-inositol-1(or 4)-monophosphatase: suhB (WFL_13510).
Inositol 1-phosphate => myo-Inositol. Inositol 1-phosphate + H2O <=> myo-Inositol + Orthophosphate (R01185, EC 3.1.3.25). Catalysed by myo-inositol-1(or 4)-monophosphatase: suhB.
Glycerone phosphate => D-Glyceraldehyde 3-phosphate. D-Glyceraldehyde 3-phosphate <=> Glycerone phosphate (R01015, EC 5.3.1.1). Catalysed by triosephosphate isomerase (TIM): tpiA (WFL_20825).
myo-Inositol 4-phosphate => myo-Inositol. myo-Inositol 4-phosphate + H2O <=> myo-Inositol + Orthophosphate (R01186, EC 3.1.3.25). Catalysed by myo-inositol-1(or 4)-monophosphatase: suhB.
Phytic acid => Inositol 1,2,3,5,6-pentakisphosphate. Phytic acid + H2O <=> Inositol 1,2,3,5,6-pentakisphosphate + Orthophosphate (R03372, EC 3.1.3.26). Catalysed by 4-phytase / acid phosphatase: appA (WFL_05315).
